N-Glycan biosynthesis in Rhodopseudomonas palustris (strain HaA2)
Subsystem of Path2Models BMID000000140703, a genome-scale metabolic model of Rhodopseudomonas palustris (strain HaA2). It holds 1 reaction and 1 gene.
The model assigns no subsystems; reactions are grouped by the KEGG pathway of their KEGG reaction, so a group may be only a fragment of its pathway. Arrows are two-way because the pipeline did not curate directions.

- H(+) + GDP-alpha-D-mannose + Dolichyl phosphate <-> Dolichyl phosphate D-mannose + GDP(2-) in the intracellular. GDPmannose:dolichyl-phosphate O-beta-D-mannosyltransferase (EC 2.4.1.83), encoded by RPB_3658. KEGG R01009.